One subsystem of bin_038 (David-Lee86/min-com-choc), a genome-scale metabolic model of an organism or community that the file does not name: 11 reactions and 3 genes.

1. 4-hydroxysphinganine N-acyltransferase
   a very-long-chain fatty acyl-CoA + a phytosphingosine → a very-long-chain phytoceramide + CoA + H+  (cytosol)

2. RXN-20394
   a very-long-chain phytoceramide + dioxygen + 2 a ferrocytochrome b5 + 2 H+ → a very-long-chain (2'R)-2'-hydroxy-phytoceramide + H2O + 2 a ferricytochrome b5  (cytosol)
   Genes: bin_038_contig6_1108638_1109957_-

3. inositol phosphoceramide synthase
   a 1-phosphatidyl-1D-myo-inositol + a very-long-chain (2'R)-2'-hydroxy-phytoceramide → a 1,2-diacyl-sn-glycerol + (4R)-4-hydroxy-N-[(2R)-2-hydroxy-very-long-chain-acyl]-1-O-[(1D-myo-inositol-1-O-yl)hydroxyphosphoryl]sphinganine  (cytosol)
   Genes: bin_038_contig6_1358438_1359979_+

4. inositol phosphorylceramide mannosyltransferase
   GDP-α-D-mannose + (4R)-4-hydroxy-N-[(2R)-2-hydroxy-very-long-chain-acyl]-1-O-[(1D-myo-inositol-1-O-yl)hydroxyphosphoryl]sphinganine → (4R)-4-hydroxy-N-[(2R)-2-hydroxy-very-long-chain-acyl]-1-O-{[6-O-(α-D-mannosyl)-1D-myo-inositol-1-O-yl]hydroxyphosphoryl}sphinganine + GDP + H+  (cytosol)

5. RXN3O-680
   a 1-phosphatidyl-1D-myo-inositol + (4R)-4-hydroxy-N-[(2R)-2-hydroxy-very-long-chain-acyl]-1-O-{[6-O-(α-D-mannosyl)-1D-myo-inositol-1-O-yl]hydroxyphosphoryl}sphinganine → (4R)-4-hydroxy-N-[(2R)-2-hydroxy-very-long-chain-acyl]-1-O-[hydroxy(6-O-{6-O-[(1D-myo-inositol-1-O-yl)phosphoryl]-α-D-mannosyl}-1D-myo-inositol-1-O-yl)hydroxyphosphoryl]sphinganine + a 1,2-diacyl-sn-glycerol  (cytosol)

6. Palmitoyl-CoA:L-serine C-palmitoyltransferase (decarboxylating)
   palmitoyl-CoA + L-serine + H+ → 3-dehydrosphinganine + CO2 + CoA  (cytosol)

7. Sphinganine:NADP+ 3-oxidoreductase
   3-dehydrosphinganine + NADPH + H+ → sphinganine + NADP+  (cytosol)

8. dihydrospingosine C-4 hydroxylase
   sphinganine + dioxygen + 2 a ferrocytochrome b5 + 2 H+ → phytosphingosine + H2O + 2 a ferricytochrome b5  (cytosol)
   Genes: bin_038_contig6_1297087_1298427_+

9. RXN-20396
   stearoyl-CoA + L-serine + H+ → C20 3-dehydrosphinganine + CO2 + CoA  (cytosol)

10. RXN-12642
   C20 3-dehydrosphinganine + NADPH + H+ → C20 sphinganine + NADP+  (cytosol)

11. RXN-20397
   C20 sphinganine + dioxygen + 2 a ferrocytochrome b5 + 2 H+ → C20 phytosphingosine + H2O + 2 a ferricytochrome b5  (cytosol)
   Genes: bin_038_contig6_1297087_1298427_+

Genes: bin_038_contig6_1358438_1359979_+, bin_038_contig6_1297087_1298427_+, bin_038_contig6_1108638_1109957_-

Subsystem: sphingolipid biosynthesis (yeast)